AGORA2 Salmonella enterica subsp enterica serovar Montevideo str 29N: Unassigned
Organism: Salmonella enterica subsp enterica serovar Montevideo str 29N
6 reactions and 16 genes.

- H+ + Oxaloacetate → CO2 + Pyruvate in the cytosol. Oxaloacetate Decarboxylase (EC 1.1.1.38, 1.1.1.40, 4.1.1.-, 4.1.1.3), encoded by (SEEM29N_RS37520 or SEEM29N_RS43240) or (SEEM29N_RS43235 or SEEM29N_RS37525) or (SEEM29N_RS43230 or SEEM29N_RS37530). KEGG R00219; MetaNetX MNXR102097.
- ATP + H+ + Propionate → Propinol adenylate + Diphosphate in the cytosol. Propanoate:CoA ligase (AMP-forming) irreversible, encoded by SEEM29N_RS28145 or WP_000083874.1.
- Propinol adenylate + CoA ⇌ AMP + H+ + Propanoyl-CoA in the cytosol. Propinol Adenylate:Coa Ligase (AMP-Forming) Ec:6.2.1.17 Ec:6.2.1.1, encoded by SEEM29N_RS28145 or WP_000083874.1. MetaNetX MNXR5630.
- ATP + D-glycerate → 3-Phospho-D-glycerate + ADP + H+ in the cytosol. ATP:(R)-Glycerate 3-Phosphotransferase Ec:2.7.1.31, encoded by (SEEM29N_RS33390 or WP_001543411.1 or SEEM29N_RS25965 or WP_000706486.1) or (SEEM29N_RS32940 or SEEM29N_RS33120 or WP_000789740.1). MetaNetX MNXR2756.
- Isocitrate + NADP+ ⇌ oxalatosuccinate(3-) + H+ + NADPH in the cytosol. Isocitrate:NADP+ Oxidoreductase (Decarboxylating) Ec:1.1.1.42, encoded by SEEM29N_RS38670. KEGG R01899; MetaNetX MNXR105340.
- oxalatosuccinate(3-) + H+ → 2-Oxoglutarate + CO2 in the cytosol. Oxalosuccinate:NADP+ Oxidoreductase (Decarboxylating) Ec:1.1.1.42, encoded by SEEM29N_RS38670. KEGG R00268; MetaNetX MNXR105305.

Genes: SEEM29N_RS37520, SEEM29N_RS43240, SEEM29N_RS43235, SEEM29N_RS37525, SEEM29N_RS43230, SEEM29N_RS37530, SEEM29N_RS38670, SEEM29N_RS28145, WP_000083874.1, SEEM29N_RS33390, WP_001543411.1, SEEM29N_RS25965, WP_000706486.1, SEEM29N_RS32940, SEEM29N_RS33120, WP_000789740.1